Bifidobacterium_18 (cgj-tang/MAMBO_MCMC_run): Pentose and glucuronate interconversions
Organism: an organism or community that the file does not name
7 reactions and 6 genes.
The model file names no subsystems; reactions are grouped by the subsystem or pathway that their identifiers have in BiGG, VMH, KEGG or MetaCyc, so a group may be only a fragment of its pathway.

1. L-Arabinose ketol-isomerase (rxn01292_c0), EC 5.3.1.4
   L-Arabinose <-> L-Ribulose  (cytosol_0)
   Genes: kb|g.3517.peg.2020

2. ATP:L-ribulose 5-phosphotransferase (rxn01763_c0), EC 2.7.1.16
   ATP + L-Ribulose <-> ADP + L-ribulose-5-phosphate  (cytosol_0)
   Genes: kb|g.3517.peg.2199

3. L-ribulose-5-phosphate 4-epimerase (rxn04082_c0), EC 5.1.3.4
   L-ribulose-5-phosphate <-> D-Xylulose5-phosphate  (cytosol_0)
   Genes: kb|g.3517.peg.2045

4. ATP:D-xylulose 5-phosphotransferase (rxn01199_c0), EC 2.7.1.17
   ATP + D-Lyxulose <-> ADP + D-Xylulose5-phosphate  (cytosol_0)
   Genes: kb|g.3517.peg.827

5. ATP:D-ribulose 5-phosphotransferase (rxn01114_c0), EC 2.7.1.16, 2.7.1.47
   ATP + D-Ribulose <-> ADP + D-Ribulose5-phosphate  (cytosol_0)
   Genes: kb|g.3517.peg.2199

6. D-Xylose ketol-isomerase (rxn01044_c0), EC 5.3.1.5
   Xylose <-> D-Lyxulose  (cytosol_0)
   Genes: kb|g.3517.peg.547

7. UTP:alpha-D-glucose-1-phosphate uridylyltransferase (rxn00213_c0), EC 2.7.7.9
   UTP + Glucose-1-phosphate <-> PPi + UDP-glucose  (cytosol_0)
   Genes: kb|g.3517.peg.230